One subsystem of AGORA2 Bacillus cereus AH676, a genome-scale metabolic model of Bacillus cereus AH676, version 2.01: 201 reactions and 238 genes (part 2 of 2).

98. Transport of Glycylleucine by the Apical Pept1 Amino Acid Transporters
   Glycylleucine [extracellular space] + H+ [extracellular space] -> Glycylleucine [cytosol] + H+ [cytosol]
   Genes: (BCERE0027_RS01115 or BCERE0027_RS05760 or BCERE0027_RS04450 or BCERE0027_RS00910) or (BCERE0027_RS04440 or BCERE0027_RS00900 or BCERE0027_RS03990 or BCERE0027_RS10525 or BCERE0027_RS01105 or BCERE0027_RS05750) or (BCERE0027_RS04445 or BCERE0027_RS01110 or BCERE0027_RS00905 or BCERE0027_RS05755) or (BCERE0027_RS00940 or BCERE0027_RS01095 or BCERE0027_RS13250 or BCERE0027_RS08840 or BCERE0027_RS04430 or BCERE0027_RS16790 or BCERE0027_RS16795 or BCERE0027_RS04180 or BCERE0027_RS00945 or BCERE0027_RS00915 or BCERE0027_RS05770 or BCERE0027_RS05740 or BCERE0027_RS09600)
   MetaNetX MNXR100350

99. Glycyl-L-methionine transport via ABC system
   ATP [cytosol] + Glycyl-L-methionine [extracellular space] + H2O [cytosol] -> ADP [cytosol] + Glycyl-L-methionine [cytosol] + H+ [cytosol] + phosphate [cytosol]
   Genes: (BCERE0027_RS01115 or BCERE0027_RS05760 or BCERE0027_RS04450 or BCERE0027_RS00910) or (BCERE0027_RS00900 or BCERE0027_RS04440 or BCERE0027_RS03990 or BCERE0027_RS05750 or BCERE0027_RS10525 or BCERE0027_RS01105) or (BCERE0027_RS05755 or BCERE0027_RS04445 or BCERE0027_RS00905 or BCERE0027_RS01110) or (BCERE0027_RS08840 or BCERE0027_RS13250 or BCERE0027_RS01095 or BCERE0027_RS00940 or BCERE0027_RS04180 or BCERE0027_RS16795 or BCERE0027_RS04430 or BCERE0027_RS16790 or BCERE0027_RS05770 or BCERE0027_RS00915 or BCERE0027_RS00945 or BCERE0027_RS09600 or BCERE0027_RS05740)
   MetaNetX MNXR66730

100. Glycyl-L-phenylalanine transport via ABC system
   ATP [cytosol] + Glycylphenylalanine [extracellular space] + H2O [cytosol] -> ADP [cytosol] + Glycylphenylalanine [cytosol] + H+ [cytosol] + phosphate [cytosol]
   Genes: (BCERE0027_RS00910 or BCERE0027_RS04450 or BCERE0027_RS05760 or BCERE0027_RS01115) or (BCERE0027_RS01105 or BCERE0027_RS10525 or BCERE0027_RS05750 or BCERE0027_RS04440 or BCERE0027_RS00900 or BCERE0027_RS03990) or (BCERE0027_RS05755 or BCERE0027_RS00905 or BCERE0027_RS01110 or BCERE0027_RS04445) or (BCERE0027_RS00945 or BCERE0027_RS00915 or BCERE0027_RS05770 or BCERE0027_RS05740 or BCERE0027_RS09600 or BCERE0027_RS00940 or BCERE0027_RS08840 or BCERE0027_RS01095 or BCERE0027_RS13250 or BCERE0027_RS16795 or BCERE0027_RS16790 or BCERE0027_RS04430 or BCERE0027_RS04180)
   MetaNetX MNXR29610

101. Glycyl-L-proline transport via ABC system
   ATP [cytosol] + Glycylproline [extracellular space] + H2O [cytosol] -> ADP [cytosol] + Glycylproline [cytosol] + H+ [cytosol] + phosphate [cytosol]
   Genes: (BCERE0027_RS01115 or BCERE0027_RS05760 or BCERE0027_RS04450 or BCERE0027_RS00910) or (BCERE0027_RS03990 or BCERE0027_RS04440 or BCERE0027_RS00900 or BCERE0027_RS01105 or BCERE0027_RS10525 or BCERE0027_RS05750) or (BCERE0027_RS00905 or BCERE0027_RS01110 or BCERE0027_RS04445 or BCERE0027_RS05755) or (BCERE0027_RS00940 or BCERE0027_RS13250 or BCERE0027_RS01095 or BCERE0027_RS08840 or BCERE0027_RS04430 or BCERE0027_RS16790 or BCERE0027_RS16795 or BCERE0027_RS04180 or BCERE0027_RS00945 or BCERE0027_RS05770 or BCERE0027_RS00915 or BCERE0027_RS05740 or BCERE0027_RS09600)
   MetaNetX MNXR27780

102. Glycyl-L-tyrosine transport via ABC system
   ATP [cytosol] + Glycyl-L-tyrosine [extracellular space] + H2O [cytosol] -> ADP [cytosol] + Glycyl-L-tyrosine [cytosol] + H+ [cytosol] + phosphate [cytosol]
   Genes: (BCERE0027_RS05760 or BCERE0027_RS01115 or BCERE0027_RS00910 or BCERE0027_RS04450) or (BCERE0027_RS05750 or BCERE0027_RS01105 or BCERE0027_RS10525 or BCERE0027_RS04440 or BCERE0027_RS00900 or BCERE0027_RS03990) or (BCERE0027_RS05755 or BCERE0027_RS04445 or BCERE0027_RS00905 or BCERE0027_RS01110) or (BCERE0027_RS00940 or BCERE0027_RS08840 or BCERE0027_RS01095 or BCERE0027_RS13250 or BCERE0027_RS16795 or BCERE0027_RS04430 or BCERE0027_RS16790 or BCERE0027_RS04180 or BCERE0027_RS00945 or BCERE0027_RS05770 or BCERE0027_RS00915 or BCERE0027_RS09600 or BCERE0027_RS05740)
   MetaNetX MNXR29611

103. Glycine Reversible Transport via Proton Symport
   Glycine [extracellular space] + H+ [extracellular space] <-> Glycine [cytosol] + H+ [cytosol]
   Genes: 526991.3.3342_7.peg
   MetaNetX MNXR100368

104. H2O Transport via Diffusion
   H2O [extracellular space] <-> H2O [cytosol]
   MetaNetX MNXR98641

105. h2s transport (diffusion)
   Hydrogen sulfide [extracellular space] <-> Hydrogen sulfide [cytosol]
   MetaNetX MNXR31666

106. Heme transport via ABC system, EC 3.6.3.41
   ATP [cytosol] + H2O [cytosol] + Protoheme [extracellular space] -> ADP [cytosol] + H+ [cytosol] + Protoheme [cytosol] + phosphate [cytosol]
   MetaNetX MNXR76153

107. hexanesulfonate transport via ABC system
   ATP [cytosol] + H2O [cytosol] + hexanesulfonate [extracellular space] -> ADP [cytosol] + H+ [cytosol] + hexanesulfonate [cytosol] + phosphate [cytosol]
   Genes: BCERE0027_RS13505 and unknown gene and BCERE0027_RS13500
   MetaNetX MNXR79916

108. Mercury (Hg+2) ABC transporter
   ATP [cytosol] + H2O [cytosol] + Hg2+ [cytosol] -> ADP [cytosol] + H+ [cytosol] + Hg2+ [extracellular space] + phosphate [cytosol]
   Genes: BCERE0027_RS02085
   MetaNetX MNXR2956

109. L-histidine reversible transport via proton symport
   H+ [extracellular space] + L-histidine [extracellular space] <-> H+ [cytosol] + L-histidine [cytosol]
   MetaNetX MNXR2972

110. Hypoxanthine Transport
   Hypoxanthine [extracellular space] <-> Hypoxanthine [cytosol]
   Genes: BCERE0027_RS03375 or BCERE0027_RS03740
   MetaNetX MNXR100749

111. L-isoleucine transport via ABC system
   ATP [cytosol] + H2O [cytosol] + L-isoleucine [extracellular space] -> ADP [cytosol] + H+ [cytosol] + L-isoleucine [cytosol] + phosphate [cytosol]
   Genes: 526991.3.5210_22.peg or 526991.3.5211_25.peg or 526991.3.5212_24.peg or 526991.3.5213_23.peg or 526991.3.5214_26.peg
   MetaNetX MNXR3094

112. L-isoleucine reversible transport via proton symport
   H+ [extracellular space] + L-isoleucine [extracellular space] <-> H+ [cytosol] + L-isoleucine [cytosol]
   Genes: BCERE0027_RS03355 or BCERE0027_RS07005 or BCERE0027_RS03995 or BCERE0027_RS09705 or BCERE0027_RS21885
   MetaNetX MNXR3095

113. Transport of L-Isoleucine  via Sodium Symport
   L-isoleucine [extracellular space] + Sodium [extracellular space] -> L-isoleucine [cytosol] + Sodium [cytosol]
   Genes: 526991.3.2307_27.peg or 526991.3.3339_27.peg or 526991.3.3340_28.peg or 526991.3.3656_27.peg or 526991.3.4695_27.peg or 526991.3.5194_27.peg or 526991.3.5195_27.peg or 526991.3.5342_27.peg
   MetaNetX MNXR100823

114. Indole-3-pyruvate decarboxylase, EC 4.1.1.43, 4.1.1.74
   H+ + Indolepyruvate <-> CO2 + indol-3-ylacetaldehyde  (cytosol)
   Genes: BCERE0027_RS11510
   MetaNetX MNXR3106

115. isethionate transport via ABC system
   ATP [cytosol] + H2O [cytosol] + Isethionic acid [extracellular space] -> ADP [cytosol] + H+ [cytosol] + Isethionic acid [cytosol] + phosphate [cytosol]
   Genes: BCERE0027_RS13505 and unknown gene and BCERE0027_RS13500
   MetaNetX MNXR3136

116. Isoniazid permease
   Isoniazid [extracellular space] <-> Isoniazid [cytosol]

117. L-cysteate transport via ABC system
   L-cysteate(1-) [extracellular space] + ATP [cytosol] + H2O [cytosol] -> L-cysteate(1-) [cytosol] + ADP [cytosol] + H+ [cytosol] + phosphate [cytosol]
   Genes: unknown gene and BCERE0027_RS13505 and BCERE0027_RS13500
   MetaNetX MNXR27800

118. L-leucine transport via ABC system
   ATP [cytosol] + H2O [cytosol] + L-leucine [extracellular space] -> ADP [cytosol] + H+ [cytosol] + L-leucine [cytosol] + phosphate [cytosol]
   Genes: 526991.3.5210_22.peg or 526991.3.5211_25.peg or 526991.3.5212_24.peg or 526991.3.5213_23.peg or 526991.3.5214_26.peg
   MetaNetX MNXR3222

119. L-leucine reversible transport via proton symport
   H+ [extracellular space] + L-leucine [extracellular space] <-> H+ [cytosol] + L-leucine [cytosol]
   Genes: BCERE0027_RS07005 or BCERE0027_RS03355 or BCERE0027_RS21885 or BCERE0027_RS03995 or BCERE0027_RS09705
   MetaNetX MNXR3223

120. Transport of L-Leucine via Sodium Symport
   L-leucine [extracellular space] + Sodium [extracellular space] -> L-leucine [cytosol] + Sodium [cytosol]
   Genes: 526991.3.2307_27.peg or 526991.3.3339_27.peg or 526991.3.3340_28.peg or 526991.3.3656_27.peg or 526991.3.4695_27.peg or 526991.3.5194_27.peg or 526991.3.5195_27.peg or 526991.3.5342_27.peg
   MetaNetX MNXR101056

121. L-lysine transport out via proton antiport (cytoplasm to extracellular)
   H+ [extracellular space] + L-lysine [cytosol] -> H+ [cytosol] + L-lysine [extracellular space]
   Genes: BCERE0027_RS07845 or BCERE0027_RS09395

122. L-Lactate Reversible Transport via Proton Symport
   H+ [extracellular space] + L-lactate [extracellular space] <-> H+ [cytosol] + L-lactate [cytosol]
   Genes: BCERE0027_RS06045 or BCERE0027_RS24505 or WP_000109096.1 or BCERE0027_RS02970 or WP_001099336.1
   MetaNetX MNXR101277

123. maltohexaose transport via ABC system
   ATP [cytosol] + H2O [cytosol] + Maltohexaose [extracellular space] -> ADP [cytosol] + H+ [cytosol] + Maltohexaose [cytosol] + phosphate [cytosol]
   Genes: BCERE0027_RS18465 or BCERE0027_RS18470 or BCERE0027_RS18560 or BCERE0027_RS18460
   MetaNetX MNXR55687

124. Maltotriose transport via ABC system, EC 3.6.3
   ATP [cytosol] + H2O [cytosol] + maltotriose [extracellular space] -> ADP [cytosol] + H+ [cytosol] + maltotriose [cytosol] + phosphate [cytosol]
   Genes: BCERE0027_RS18460 and BCERE0027_RS18470 and BCERE0027_RS18560 and BCERE0027_RS18465
   MetaNetX MNXR55689

125. maltose transport via ABC system, EC 3.6.3.19
   ATP [cytosol] + H2O [cytosol] + Maltose [extracellular space] -> ADP [cytosol] + H+ [cytosol] + Maltose [cytosol] + phosphate [cytosol]
   Genes: BCERE0027_RS18560 or (BCERE0027_RS18470 and BCERE0027_RS18460 and BCERE0027_RS18465)
   MetaNetX MNXR3403

126. maltose transport via PEP:Pyr PTS
   Maltose [extracellular space] + Phosphoenolpyruvate [cytosol] -> Maltose 6-phosphate [cytosol] + Pyruvate [cytosol]
   Genes: BCERE0027_RS01880 and BCERE0027_RS19125 and BCERE0027_RS01880 and unknown gene
   MetaNetX MNXR3404

127. D-mannose transport via PEP:Pyr PTS
   D-Mannose [extracellular space] + Phosphoenolpyruvate [cytosol] -> D-Mannose 6-phosphate [cytosol] + Pyruvate [cytosol]
   Genes: unknown genes and BCERE0027_RS19125 and unknown genes
   MetaNetX MNXR3429

128. Methanol Diffusion
   methanol [extracellular space] <-> methanol [cytosol]
   MetaNetX MNXR101464

129. L-methionyl-L-alanine transport via ABC system
   ATP [cytosol] + H2O [cytosol] + L-methionyl-L-alanine [extracellular space] -> ADP [cytosol] + H+ [cytosol] + L-methionyl-L-alanine [cytosol] + phosphate [cytosol]
   Genes: (BCERE0027_RS04450 or BCERE0027_RS00910 or BCERE0027_RS01115 or BCERE0027_RS05760) or (BCERE0027_RS04440 or BCERE0027_RS03990 or BCERE0027_RS00900 or BCERE0027_RS05750 or BCERE0027_RS01105 or BCERE0027_RS10525) or (BCERE0027_RS05755 or BCERE0027_RS04445 or BCERE0027_RS01110 or BCERE0027_RS00905) or (BCERE0027_RS16790 or BCERE0027_RS04430 or BCERE0027_RS16795 or BCERE0027_RS04180 or BCERE0027_RS00940 or BCERE0027_RS13250 or BCERE0027_RS01095 or BCERE0027_RS08840 or BCERE0027_RS09600 or BCERE0027_RS05740 or BCERE0027_RS00945 or BCERE0027_RS05770 or BCERE0027_RS00915)
   MetaNetX MNXR79907

130. D-methionine transport via ABC system
   ATP [cytosol] + H2O [cytosol] + D-Methionine [extracellular space] -> ADP [cytosol] + H+ [cytosol] + D-Methionine [cytosol] + phosphate [cytosol]
   Genes: (BCERE0027_RS00835 or BCERE0027_RS01540 or BCERE0027_RS23870) and unknown gene and (BCERE0027_RS23875 or WP_000757005.1 or BCERE0027_RS00845 or WP_000721599.1 or BCERE0027_RS01545 or WP_000735099.1 or BCERE0027_RS23880)
   MetaNetX MNXR3489

131. L-methionine S-oxide transport via ABC system
   ATP [cytosol] + H2O [cytosol] + L-Methionine Sulfoxide [extracellular space] -> ADP [cytosol] + H+ [cytosol] + L-Methionine Sulfoxide [cytosol] + phosphate [cytosol]
   Genes: (BCERE0027_RS23870 or BCERE0027_RS01540 or BCERE0027_RS00835) and (WP_000757005.1 or BCERE0027_RS00845 or WP_000721599.1 or BCERE0027_RS23875 or BCERE0027_RS23880 or WP_000735099.1 or BCERE0027_RS01545) and unknown gene
   MetaNetX MNXR3496

132. L-methionine R-oxide transport via ABC system
   ATP [cytosol] + H2O [cytosol] + L-methionine-R-sulfoxide [extracellular space] -> ADP [cytosol] + H+ [cytosol] + L-methionine-R-sulfoxide [cytosol] + phosphate [cytosol]
   Genes: (BCERE0027_RS23880 or WP_000735099.1 or BCERE0027_RS01545 or BCERE0027_RS00845 or WP_000757005.1 or WP_000721599.1 or BCERE0027_RS23875) and unknown gene and (BCERE0027_RS23870 or BCERE0027_RS00835 or BCERE0027_RS01540)
   MetaNetX MNXR27805

133. L-methionine transport via ABC system
   ATP [cytosol] + H2O [cytosol] + L-methionine [extracellular space] -> ADP [cytosol] + H+ [cytosol] + L-methionine [cytosol] + phosphate [cytosol]
   Genes: 526991.3.2722_23.peg or 526991.3.2723_24.peg or 526991.3.2724_25.peg or 526991.3.2725_25.peg or 526991.3.3798_26.peg or 526991.3.3799_27.peg or 526991.3.3800_28.peg or 526991.3.4780_24.peg or 526991.3.4781_23.peg or 526991.3.4782_25.peg or 526991.3.482_23.peg or 526991.3.483_24.peg or 526991.3.484_25.peg
   MetaNetX MNXR3503

134. L-methionine reversible transport via proton symport
   H+ [extracellular space] + L-methionine [extracellular space] <-> H+ [cytosol] + L-methionine [cytosol]
   Genes: 526991.3.4688.peg

135. Menaquinone Secretion/ Uptake (Menaquinone 8)
   Menaquinone 8 [cytosol] <-> Menaquinone 8 [extracellular space]

136. mannitol transport via PEP:Pyr PTS
   D-Mannitol [extracellular space] + Phosphoenolpyruvate [cytosol] -> D-Mannitol 1-phosphate [cytosol] + Pyruvate [cytosol]
   Genes: BCERE0027_RS19125 and unknown genes
   MetaNetX MNXR38088

137. manganese transport in via proton symport
   H+ [extracellular space] + Mn2+ [extracellular space] -> H+ [cytosol] + Mn2+ [cytosol]
   Genes: BCERE0027_RS08865
   MetaNetX MNXR69476

138. molybdate transport via ABC system, EC 3.6.3.29
   ATP [cytosol] + H2O [cytosol] + Molybdate [extracellular space] -> ADP [cytosol] + H+ [cytosol] + Molybdate [cytosol] + phosphate [cytosol]
   Genes: BCERE0027_RS00985
   MetaNetX MNXR3623

139. MOPS transport via ABC system
   ATP [cytosol] + H2O [cytosol] + 3-(n-Morpholino)Propanesulfonic Acid [extracellular space] -> ADP [cytosol] + H+ [cytosol] + 3-(n-Morpholino)Propanesulfonic Acid [cytosol] + phosphate [cytosol]
   Genes: unknown gene and BCERE0027_RS13505 and BCERE0027_RS13500
   MetaNetX MNXR79918

140. Menaquinone 7 secretion
   Menaquinone 7 [cytosol] -> Menaquinone 7 [extracellular space]

141. methanesulfonate transport via ABC system (periplasm)
   ATP [cytosol] + H2O [cytosol] + methanesulfonate [extracellular space] -> ADP [cytosol] + H+ [cytosol] + methanesulfonate [cytosol] + phosphate [cytosol]
   Genes: BCERE0027_RS13500 and unknown gene and BCERE0027_RS13505
   MetaNetX MNXR3635

142. Uptake of Nicotinic Acid
   Nicotinate [extracellular space] -> Nicotinate [cytosol]
   Genes: 526991.3.3080.peg
   MetaNetX MNXR3743

143. Sodium Proton Antiporter (H:Na Is 1:1)
   H+ [extracellular space] + Sodium [cytosol] <-> H+ [cytosol] + Sodium [extracellular space]
   Genes: (BCERE0027_RS23585 or BCERE0027_RS04075 or BCERE0027_RS22270) or BCERE0027_RS03410 or (BCERE0027_RS03410 and (WP_000843992.1 or WP_000253736.1 or BCERE0027_RS01670 or WP_000711524.1))
   MetaNetX MNXR101803

144. Transport of Ammonium ion, EC 3.2.1.18
   Ammonium [extracellular space] <-> Ammonium [cytosol]
   MetaNetX MNXR82602

145. NMN permease
   NMN [extracellular space] -> NMN [cytosol]
   Genes: 526991.3.4805_8.peg
   MetaNetX MNXR3830

146. nitrate transport in via proton symport
   H+ [extracellular space] + Nitrate [extracellular space] -> H+ [cytosol] + Nitrate [cytosol]
   Genes: BCERE0027_RS10040
   MetaNetX MNXR3846

147. nitrate transport in via nitrite antiport
   Nitrite [cytosol] + Nitrate [extracellular space] -> Nitrite [extracellular space] + Nitrate [cytosol]
   Genes: 526991.3.5409_15.peg

148. O2 transport in via diffusion
   O2 [extracellular space] -> O2 [cytosol]

149. Octadecanoate transport via proton symport
   H+ [extracellular space] + octadecanoate (n-C18:0) [extracellular space] -> H+ [cytosol] + octadecanoate (n-C18:0) [cytosol]
   MetaNetX MNXR3943

150. Orotate Transporter
   H+ [extracellular space] + Orotate [extracellular space] -> H+ [cytosol] + Orotate [cytosol]

151. Oxalate secretion by diffusion
   oxalate(2-) [cytosol] -> oxalate(2-) [extracellular space]

152. Lead (Pb+2) ABC transporter
   ATP [cytosol] + H2O [cytosol] + Lead [cytosol] -> ADP [cytosol] + H+ [cytosol] + Lead [extracellular space] + phosphate [cytosol]
   Genes: BCERE0027_RS02085
   MetaNetX MNXR94339

153. L-phenylalanine reversible transport via proton symport
   H+ [extracellular space] + L-phenylalanine [extracellular space] <-> H+ [cytosol] + L-phenylalanine [cytosol]
   Genes: 526991.3.2073_17.peg
   MetaNetX MNXR29122

154. pimelate transport via diffusion, reversible
   Pimelate [extracellular space] <-> Pimelate [cytosol]

155. phosphate transport via ABC system, EC 3.6.3.27
   ATP [cytosol] + H2O [cytosol] + phosphate [extracellular space] -> ADP [cytosol] + H+ [cytosol] + 2 phosphate [cytosol]
   Genes: (BCERE0027_RS19545 or BCERE0027_RS03500) and (BCERE0027_RS03505 or BCERE0027_RS19550) and BCERE0027_RS19555 and (BCERE0027_RS03495 or BCERE0027_RS19540)
   MetaNetX MNXR4293

156. PIt6b irreversible
   H+ [extracellular space] + phosphate [extracellular space] -> H+ [cytosol] + phosphate [cytosol]
   Genes: BCERE0027_RS07060

157. PIt7ir
   3 Sodium [extracellular space] + phosphate [extracellular space] -> 3 Sodium [cytosol] + phosphate [cytosol]
   Genes: BCERE0027_RS03915

158. Pantothenate sodium symporter
   Sodium [extracellular space] + (R)-Pantothenate [extracellular space] -> Sodium [cytosol] + (R)-Pantothenate [cytosol]
   Genes: 526991.3.1095_1.peg or 526991.3.1125.peg
   MetaNetX MNXR103054

159. Diphosphate export via proton symport
   H+ [cytosol] + Diphosphate [cytosol] -> H+ [extracellular space] + Diphosphate [extracellular space]
   Genes: BCERE0027_RS07060
   MetaNetX MNXR29077

160. Transport of Proline via Pat4
   L-proline [extracellular space] <-> L-proline [cytosol]
   Genes: BCERE0027_RS13895
   MetaNetX MNXR4457

161. L proline transport in via proton symport
   H+ [extracellular space] + L-proline [extracellular space] -> H+ [cytosol] + L-proline [cytosol]
   Genes: BCERE0027_RS13895

162. Na+/Proline-L Symporter
   Sodium [extracellular space] + L-proline [extracellular space] -> Sodium [cytosol] + L-proline [cytosol]
   Genes: BCERE0027_RS05995
   MetaNetX MNXR103197

163. Putrescine-ABC transport, EC 3.6.3.31
   ATP [cytosol] + H2O [cytosol] + Putrescine [extracellular space] -> ADP [cytosol] + H+ [cytosol] + phosphate [cytosol] + Putrescine [cytosol]
   Genes: BCERE0027_RS06230 and BCERE0027_RS06215 and BCERE0027_RS06225 and BCERE0027_RS06220 and unknown genes
   MetaNetX MNXR29076

164. riboflavin transport in via proton symport reversible
   H+ [extracellular space] + Riboflavin [extracellular space] <-> H+ [cytosol] + Riboflavin [cytosol]
   Genes: BCERE0027_RS07205
   MetaNetX MNXR4624

165. Riboflavin Transport (ATP Dependent)
   ATP [cytosol] + H2O [cytosol] + Riboflavin [extracellular space] -> ADP [cytosol] + H+ [cytosol] + phosphate [cytosol] + Riboflavin [cytosol]
   Genes: 526991.3.4738.peg
   MetaNetX MNXR104031

166. salicin transport via PEP:Pyr PTS
   Phosphoenolpyruvate [cytosol] + Salicin [extracellular space] -> Pyruvate [cytosol] + Salicin 6-phosphate [cytosol]
   Genes: unknown genes and BCERE0027_RS19125 and unknown genes
   MetaNetX MNXR55898

167. D sorbitol transport via PEPPyr PTS
   Phosphoenolpyruvate [cytosol] + D-glucitol [extracellular space] -> Pyruvate [cytosol] + D-Sorbitol 6-phosphate [cytosol]
   Genes: unknown genes and BCERE0027_RS19125 and unknown genes
   MetaNetX MNXR4785

168. sulfate transport in via proton symport
   H+ [extracellular space] + sulfate [extracellular space] <-> H+ [cytosol] + sulfate [cytosol]
   Genes: BCERE0027_RS15390 or BCERE0027_RS04350 or BCERE0027_RS03190
   MetaNetX MNXR4870

169. spermidine transport via ABC system, EC 3.6.3.31
   ATP [cytosol] + H2O [cytosol] + Spermidine [extracellular space] -> ADP [cytosol] + H+ [cytosol] + phosphate [cytosol] + Spermidine [cytosol]
   Genes: unknown genes and BCERE0027_RS06220 and BCERE0027_RS06230 and BCERE0027_RS06215 and BCERE0027_RS06225 and unknown gene
   MetaNetX MNXR29075

170. succinate transport via proton symport
   H+ [extracellular space] + Succinate [extracellular space] <-> H+ [cytosol] + Succinate [cytosol]
   MetaNetX MNXR4949

171. sucrose transport via PEP:Pyr PTS, EC 2.7.1.69
   Phosphoenolpyruvate [cytosol] + Sucrose [extracellular space] -> Pyruvate [cytosol] + Sucrose 6-phosphate [cytosol]
   Genes: BCERE0027_RS03770 and BCERE0027_RS19125 and BCERE0027_RS03770 and unknown gene
   MetaNetX MNXR4963

172. sulfoacetate transport via ABC system
   ATP [cytosol] + H2O [cytosol] + sulfoacetate [extracellular space] -> ADP [cytosol] + H+ [cytosol] + phosphate [cytosol] + sulfoacetate [cytosol]
   Genes: BCERE0027_RS13500 and unknown gene and BCERE0027_RS13505
   MetaNetX MNXR4964

173. sulfate transport via ABC system, EC 3.6.3.25
   ATP [cytosol] + H2O [cytosol] + sulfate [extracellular space] -> ADP [cytosol] + H+ [cytosol] + phosphate [cytosol] + sulfate [cytosol]
   Genes: BCERE0027_RS05310 and BCERE0027_RS05300 and BCERE0027_RS05295 and BCERE0027_RS05305
   MetaNetX MNXR4968

174. taurine transport via ABC system, EC 3.6.3.36
   ATP [cytosol] + H2O [cytosol] + Taurine [extracellular space] -> ADP [cytosol] + H+ [cytosol] + phosphate [cytosol] + Taurine [cytosol]
   Genes: unknown gene and BCERE0027_RS13505 and BCERE0027_RS13500
   MetaNetX MNXR4988

175. thiamine transport via ABC system
   ATP [cytosol] + H2O [cytosol] + Thiamin [extracellular space] -> ADP [cytosol] + H+ [cytosol] + phosphate [cytosol] + Thiamin [cytosol]
   Genes: 526991.3.2463_25.peg or 526991.3.3518_25.peg or 526991.3.3519_24.peg or 526991.3.3520_23.peg or 526991.3.865_24.peg or 526991.3.866_23.peg or 526991.3.867_25.peg
   MetaNetX MNXR5051

176. L-threonine reversible transport via proton symport
   H+ [extracellular space] + L-threonine [extracellular space] <-> H+ [cytosol] + L-threonine [cytosol]
   MetaNetX MNXR5067

177. trehalose transport via PEP:Pyr PTS, EC 2.7.1.69
   Phosphoenolpyruvate [cytosol] + Trehalose [extracellular space] -> Pyruvate [cytosol] + alpha,alpha-Trehalose 6-phosphate [cytosol]
   Genes: BCERE0027_RS03065 and BCERE0027_RS03065 and unknown gene and BCERE0027_RS19125
   MetaNetX MNXR5126

178. L-tryptophan reversible transport via proton symport
   H+ [extracellular space] + L-tryptophan [extracellular space] <-> H+ [cytosol] + L-tryptophan [cytosol]
   Genes: 526991.3.2073_17.peg
   MetaNetX MNXR5145

179. thiosulfate transport via ABC system, EC 3.6.3.25
   ATP [cytosol] + H2O [cytosol] + thiosulfate(2-) [extracellular space] -> ADP [cytosol] + H+ [cytosol] + phosphate [cytosol] + thiosulfate(2-) [cytosol]
   Genes: BCERE0027_RS05295 or BCERE0027_RS05310
   MetaNetX MNXR5156

180. L-tyrosine reversible transport via proton symport
   H+ [extracellular space] + L-tyrosine [extracellular space] <-> H+ [cytosol] + L-tyrosine [cytosol]
   Genes: 526991.3.2073_17.peg
   MetaNetX MNXR5180

181. uracil transport in via proton symport
   H+ [extracellular space] + uracil [extracellular space] -> H+ [cytosol] + uracil [cytosol]
   Genes: BCERE0027_RS17680

182. L-valine transport via ABC system
   ATP [cytosol] + H2O [cytosol] + L-valine [extracellular space] -> ADP [cytosol] + H+ [cytosol] + phosphate [cytosol] + L-valine [cytosol]
   Genes: 526991.3.5210_22.peg or 526991.3.5211_25.peg or 526991.3.5212_24.peg or 526991.3.5213_23.peg or 526991.3.5214_26.peg
   MetaNetX MNXR5322

183. L-valine reversible transport via proton symport
   H+ [extracellular space] + L-valine [extracellular space] <-> H+ [cytosol] + L-valine [cytosol]
   Genes: BCERE0027_RS07005 or BCERE0027_RS03355 or BCERE0027_RS21885 or BCERE0027_RS09705 or BCERE0027_RS03995
   MetaNetX MNXR5323

184. L-Valine Transport in via Sodium Symport
   Sodium [extracellular space] + L-valine [extracellular space] -> Sodium [cytosol] + L-valine [cytosol]
   Genes: 526991.3.2307_27.peg or 526991.3.3339_27.peg or 526991.3.3340_28.peg or 526991.3.3656_27.peg or 526991.3.4695_27.peg or 526991.3.5194_27.peg or 526991.3.5195_27.peg or 526991.3.5342_27.peg
   MetaNetX MNXR105189

185. xanthine transport in via proton symport
   H+ [extracellular space] + Xanthine [extracellular space] -> H+ [cytosol] + Xanthine [cytosol]
   Genes: 526991.3.3057.peg or 526991.3.4880.peg

186. Major Facilitator (Mfs) Tcdb:2.A.18.6.3
   L-glutamate [extracellular space] + Sodium [extracellular space] -> L-glutamate [cytosol] + Sodium [cytosol]
   Genes: BCERE0027_RS06735 or BCERE0027_RS24440

187. Major Facilitator(MFS) TCDB:2.A.1.14.6
   Chloride [extracellular space] <-> Chloride [cytosol]
   Genes: BCERE0027_RS25415 or WP_000182456.1
   MetaNetX MNXR1218

188. Major Facilitator (Mfs) Tcdb:2.A.18.8.1
   H+ [extracellular space] + L-serine [extracellular space] -> H+ [cytosol] + L-serine [cytosol]
   Genes: BCERE0027_RS03370 or (BCERE0027_RS15375 or BCERE0027_RS14805)

189. Major Facilitator (Mfs) Tcdb:2.A.1.44.1
   L-serine [extracellular space] <-> L-serine [cytosol]
   Genes: 526991.3.701_11.peg or 526991.3.869_11.peg
   MetaNetX MNXR104354

190. 7-Aminoclonazepam transport, reversible, hypothetical reaction
   7-Aminoclonazepam [extracellular space] <-> 7-Aminoclonazepam [cytosol]

191. 7-Amino Nitrozepam transport, reversible, hypothetical reaction
   7-Amino Nitrozepam [extracellular space] <-> 7-Amino Nitrozepam [cytosol]

192. Chloramphenicol transport, reversible, hypothetical reaction
   Chloramphenicol [extracellular space] <-> Chloramphenicol [cytosol]

193. Clonazepam transport, reversible, hypothetical reaction
   Clonazepam [extracellular space] <-> Clonazepam [cytosol]

194. Nitrosochloramphenicol transport, reversible, hypothetical reaction
   Nitrosochloramphenicol [extracellular space] <-> Nitrosochloramphenicol [cytosol]

195. Nitrazepam transport, reversible, hypothetical reaction
   Nitrazepam, Benzalin, Neozepam [extracellular space] <-> Nitrazepam, Benzalin, Neozepam [cytosol]

196. Copper transport via ABC system, EC 3.6.3.4
   ATP [cytosol] + Cu2+ [extracellular space] + H2O [cytosol] -> ADP [cytosol] + Cu2+ [cytosol] + H+ [cytosol] + phosphate [cytosol]
   Genes: BCERE0027_RS02085
   MetaNetX MNXR19990

197. Copper export via ATPase, EC 3.6.3, 3.6.3.4
   ATP [cytosol] + Cu2+ [cytosol] + H2O [cytosol] -> ADP [cytosol] + Cu2+ [extracellular space] + H+ [cytosol] + phosphate [cytosol]
   Genes: BCERE0027_RS02085
   MetaNetX MNXR19990

198. magnesium transport via ABC system, EC 3.6.3.2
   ATP [cytosol] + H2O [cytosol] + magnesium [extracellular space] -> ADP [cytosol] + H+ [cytosol] + magnesium [cytosol] + phosphate [cytosol]
   MetaNetX MNXR3513

199. magnesium transport in/out via permease (no H+)
   magnesium [cytosol] <-> magnesium [extracellular space]
   Genes: (WP_000388924.1 or WP_000964949.1) or (BCERE0027_RS18920 or BCERE0027_RS14565 or WP_002026281.1)
   MetaNetX MNXR3516

200. D-ribose transport out via ABC system
   ATP [cytosol] + H2O [cytosol] + D-ribose [cytosol] -> ADP [cytosol] + H+ [cytosol] + phosphate [cytosol] + D-ribose [extracellular space]
   Genes: BCERE0027_RS03245 and (BCERE0027_RS03235 or BCERE0027_RS03730) and BCERE0027_RS03230 and (BCERE0027_RS03240 or BCERE0027_RS03725)
   MetaNetX MNXR69860

201. D-ribose transport via ABC system, EC 3.6.3.17
   ATP [cytosol] + H2O [cytosol] + D-ribose [extracellular space] -> ADP [cytosol] + H+ [cytosol] + phosphate [cytosol] + D-ribose [cytosol]
   Genes: BCERE0027_RS03245 and (BCERE0027_RS03730 or BCERE0027_RS03235) and BCERE0027_RS03230 and (BCERE0027_RS03725 or BCERE0027_RS03240)
   MetaNetX MNXR69860

Subsystem: Transport, extracellular